blankName (saracardoso/Metabolic_Models): Cholesterol metabolism
Organism: Homo sapiens
57 reactions and 31 genes.

- acetoacetyl-CoA + acetyl-CoA + H2O → CoA + H+ + HMG-CoA in the cytosol. MAR01437 (EC 2.3.3.10), encoded by HMGCS1. PMID 7913309, 11087424, 11108725, 1358203, 7893153.
- (R)-5-diphosphomevalonate + ATP → ADP + CO2 + isopentenyl-pPP + Pi in the cytosol. MAR01451 (EC 4.1.1.33), encoded by MVD. PMID 8626466, 11108725, 12121718, 12520181, 12736493, 12913254, 14972328, 15467276, 17180682, 8626466, 9375384.
- dimethylallyl-PP + isopentenyl-pPP → geranyl-PP + PPi in the cytosol. MAR01457 (EC 2.5.1.1, 2.5.1.10, 2.5.1.29), encoded by GGPS1 or FDPS. PMID 10026212, 9741684, 16684881, 11108725, 12121718, 17180682, 7295734, 8119922, 8188698.
- geranyl-PP + isopentenyl-pPP → farnesyl-PP + PPi in the cytosol. MAR01460 (EC 2.5.1.1, 2.5.1.10, 2.5.1.29), encoded by GGPS1 or FDPS. PMID 10026212, 9741684, 16684881, 11108725, 12121718, 17180682, 7295734, 8119922, 8188698.
- H+ + NADH + O2 + provitamin D3 → 27alpha-hydroxy-7-dehydrocholesterol + H2O + NAD+ in the cytosol. MAR01531 (EC 1.14.13.15), encoded by CYP27A1. PMID 11254748, 12581873.
- H+ + NADPH + zymosterol → cholestenol + NADP+ in the cytosol. MAR01570 (EC 1.3.1.72), encoded by DHCR24. PMID 12162789, 9291139, 9638657.
- HMG-CoA → acetoacetate + acetyl-CoA in the mitochondria. MAR01577 (EC 4.1.3.4), encoded by HMGCL or HMGCLL1. PMID 8440722, 164460, 8440722.
- acetoacetate + ATP + CoA → acetoacetyl-CoA + AMP + PPi in the mitochondria. MAR01576 (EC 6.2.1.16), encoded by AACS. PMID 4073493.
- acetoacetyl-CoA + CoA ⇌ 2 acetyl-CoA in the peroxisome. MAR03105 (EC 2.3.1.9), encoded by ACAT2. PMID 10064897, 10806397, 1121274, 11330060, 15733928, 1679347, 16927236, 17236799, 1735445, 1979337, 3194209, 6131897, 6378901, 7911016, 8241273.
- 2 H+ + HMG-CoA + 2 NADPH → (R)-mevalonate + CoA + 2 NADP+ in the peroxisome. MAR04630 (EC 1.1.1.34), encoded by HMGCR. PMID 10698924, 11108725, 12454262, 3745272, 3883347.
- (R)-mevalonate + ATP → ADP + H+ + (R)-5-phosphomevalonate in the peroxisome. Mevalonate Kinase (ATP) (EC 2.7.1.36), encoded by MVK. PMID 11111079.
- ATP + (R)-5-phosphomevalonate → ADP + (R)-5-diphosphomevalonate in the peroxisome. Phosphomevalonate Kinase (EC 2.7.4.2), encoded by PMVK. PMID 11111079.
- ATP + (R)-5-diphosphomevalonate → ADP + CO2 + isopentenyl-pPP + Pi in the peroxisome. Diphosphomevalonate Decarboxylase (EC 4.1.1.33), encoded by MVD. PMID 8188698.
- isopentenyl-pPP + dimethylallyl-PP → PPi + geranyl-PP in the peroxisome. Dimethylallyltranstransferase (EC 2.5.1.1), encoded by FDPS. PMID 8188698.
- isopentenyl-pPP + geranyl-PP → PPi + farnesyl-PP in the peroxisome. Geranyltranstransferase (EC 2.5.1.10), encoded by FDPS. PMID 8188698.
- isopentenyl-pPP ⇌ dimethylallyl-PP in the peroxisome. Isopentenyl-Diphosphate D-Isomerase (EC 5.3.3.2), encoded by IDI1 or IDI2. PMID 11111079.
- HMG-CoA → acetyl-CoA + acetoacetate in the peroxisome. Hydroxymethylglutaryl Coenzyme A Lyase (EC 4.1.3.4), encoded by HMGCL. PMID 11111079.
- 2 H+ + lanosterol + 3 NADPH + 3 O2 → 4,4-dimethyl-5alpha-cholesta-8,14,24-trien-3beta-ol + formate + 4 H2O + 3 NADP+ in the cytosol. Cytochrome P450 Lanosterol 14-Alpha-Demethylase (NADP) (EC 1.14.14.1), encoded by CYP4F8. PMID 10405341.
- cholesterol + H+ + NADPH + O2 ⇌ H2O + NADP+ + 20-hydroxycholesterol in the mitochondria. Cholesterol Monooxygenase, no gene assigned. PMID 1525048.
- H+ + NADPH + 2 farnesyl-PP → NADP+ + 2 PPi + squalene in the endoplasmic reticulum. Squalene Synthase (EC 2.5.1.21), encoded by FDFT1. PMID 1318747.
- H+ + NADPH + O2 + squalene → H2O + NADP+ + squalene 2,3-oxide in the endoplasmic reticulum. Squalene Epoxidase, Endoplasmic Reticular (NADP) (EC 1.14.99.7), encoded by SQLE. PMID 1964954.
- squalene 2,3-oxide → lanosterol in the endoplasmic reticulum. Lanosterol Synthase (EC 5.4.99.7), encoded by LSS. PMID 17925399, 17925400, 18830876, 18830877.
- 2 H+ + 3 NADPH + 3 O2 + lanosterol → formate + 4 H2O + 3 NADP+ + 4,4-dimethyl-5alpha-cholesta-8,14,24-trien-3beta-ol in the endoplasmic reticulum. Lanosterol, NADPH:Oxygen Oxidoreductase (14-Methyl Cleaving) (EC 1.14.13.70), encoded by CYP51A1. PMID 11969204, 7946524.
- H+ + NADPH + 4,4-dimethyl-5alpha-cholesta-8,14,24-trien-3beta-ol → NADP+ + 14-demethyllanosterol in the endoplasmic reticulum. C-14 Sterol Reductase (EC 1.3.1.70), encoded by TM7SF2. PMID 16784888.
- 3 H+ + 3 NADPH + 3 O2 + 14-demethyllanosterol → 4 H2O + 3 NADP+ + 4alpha-carboxy-4beta-methyl-5alpha-cholesta-8,24-dien-3beta-ol in the endoplasmic reticulum. C-4 Sterol Methyl Oxidase (4, 4-Dimethylzymosterol) (EC 4.2.1.17), encoded by MSMO1.
- NADP+ + 4alpha-carboxy-4beta-methyl-5alpha-cholesta-8,24-dien-3beta-ol → CO2 + H+ + NADPH + 3-keto-4-methylzymosterol in the endoplasmic reticulum. C-3 Sterol Dehydrogenase (4-Methylzymosterol), encoded by NSDHL. PMID 10710235, 14506130.
- NADP+ + O2 + 3-keto-4-methylzymosterol → CO2 + H+ + NADPH + Zymosterol Intermediate 2 in the endoplasmic reticulum. C-4 Methyl Sterol Oxidase, encoded by NSDHL.
- H+ + NADPH + Zymosterol Intermediate 2 → NADP+ + zymosterol in the endoplasmic reticulum. C-3 Sterol Keto Reductase (Zymosterol) (EC 4.2.1.17), encoded by HSD17B4. PMID 12829805.
- zymosterol → 5alpha-cholesta-7,24-dien-3beta-ol in the endoplasmic reticulum. 3-Beta-Hydroxysteroid-Delta (8), Delta (7)-Isomerase (EC 5.3.3.5), encoded by EBP. PMID 10391219.
- H+ + NADPH + O2 + 5alpha-cholesta-7,24-dien-3beta-ol → 2 H2O + NADP+ + 7-dehydrodesmosterol in the endoplasmic reticulum. Lathosterol Oxidase (EC 1.3.3.2), encoded by SC5D. PMID 10344195.
- H+ + NADPH + 7-dehydrodesmosterol → NADP+ + desmosterol in the endoplasmic reticulum. 7-Dehydrocholesterol Reductase (EC 1.3.1.21), encoded by DHCR7. PMID 9465114.
- FADH2 + desmosterol → cholesterol + FAD in the endoplasmic reticulum. 24-Dehydrocholesterol Reductase [Precursor] (EC 2.3.1.42), encoded by DHCR24. PMID 17984220, 19520779, 19520780.
- H+ + NADPH + desmosterol → cholesterol + NADP+ in the endoplasmic reticulum. Desmosterol Reductase, encoded by DHCR24. PMID 17015489, 18216769, 6833883, 11229876.
- NADP+ + lathosterol ⇌ H+ + NADPH + 5alpha-cholesta-7,24-dien-3beta-ol in the endoplasmic reticulum. Lanosterol D24-Reductase (EC 1.3.1.72), encoded by DHCR24. PMID 7946524.
- H+ + NADPH + zymosterol ⇌ NADP+ + cholestenol in the endoplasmic reticulum. Delta24-Sterol Reductase (EC 1.3.1.72), encoded by DHCR24. PMID 12162789, 9291139, 9638657.
- cholestenol → lathosterol in the endoplasmic reticulum. 3-Beta-Hydroxysteroid-Delta (8), Delta (7)-Isomerase (EC 5.3.3.5), encoded by EBP. PMID 10391219.
- H+ + NADPH + O2 + lathosterol → 2 H2O + NADP+ + provitamin D3 in the endoplasmic reticulum. Lathosterol Oxidase (EC 1.3.3.2), encoded by SC5D or CYP7A1. PMID 10344195.
- H+ + NADPH + provitamin D3 → cholesterol + NADP+ in the endoplasmic reticulum. 7-Dehydrocholesterol Reductase (EC 1.3.1.21), encoded by DHCR7. PMID 15670717.
- lathosterol ⇌ cholestenol in the endoplasmic reticulum. 5Alpha-Cholest-7-En-3Beta-Ol Delta7-Delta8-Isomerase (EC 5.3.3.5), encoded by EBP. PMID 12133002, 4475632, 5810070.
- NAD+ + O2 + 3-keto-4-methylzymosterol → CO2 + H+ + NADH + Zymosterol Intermediate 2 in the endoplasmic reticulum. C-4 Methyl Sterol Oxidase, encoded by MSMO1 or NSDHL.
- 3 H+ + NADP+ + 3-keto-4-methylzymosterol ⇌ NADPH + 4alpha-methylzymosterol in the endoplasmic reticulum. Hydroxysteroid (17-Beta) Dehydrogenase 7 (EC 1.1.1.270), encoded by HSD17B7. PMID 10544267, 12732193, 12829805.
- 2 H2O + 4alpha-methylzymosterol → CO2 + 6 H+ + zymosterol in the endoplasmic reticulum. Biosynthesis of Steroids Enzyme Catalyzed, no gene assigned. PMID 11108725.
- NAD+ + 4alpha-carboxy-4beta-methyl-5alpha-cholesta-8,24-dien-3beta-ol → CO2 + H+ + NADH + 3-keto-4-methylzymosterol in the endoplasmic reticulum. C-3 Sterol Dehydrogenase (4-Methylzymosterol), encoded by NSDHL. PMID 12829805.
- NADP+ + 14-demethyllanosterol ⇌ H+ + NADPH + 4,4-dimethyl-5alpha-cholesta-8,14,24-trien-3beta-ol in the endoplasmic reticulum. 4, 4-Dimethyl-5A-Cholesta-8, 24-Dien-3B-Ol:NADP+ D14-Oxidoreductase (EC 1.3.1.70), encoded by TM7SF2. PMID 11969204, 7946524.
- H+ + NADPH + 2 O2 + 14-demethyllanosterol → 2 H2O + NADP+ + 4alpha-carboxy-4beta-methyl-5alpha-cholesta-8,24-dien-3beta-ol in the endoplasmic reticulum. Methylsterol Monooxygenase (EC 1.14.13.72), no gene assigned. PMID 14653780, 6299366, 7430141.
- H+ + NADPH + presqualene-PP ⇌ NADP+ + PPi + squalene in the endoplasmic reticulum. Presqualene Diphosphate:Farnesyl-Diphosphate Farnesyltransferase (EC 2.5.1.21), encoded by FDFT1. PMID 10449533, 1527001, 7864626, 8509416.
- 2 farnesyl-PP ⇌ PPi + presqualene-PP in the endoplasmic reticulum. Farnesyl-Diphosphate:Farnesyl-Diphosphate Farnesyltransferase (EC 2.5.1.21), encoded by FDFT1. PMID 11108725, 1527001, 17180682, 7864626, 8509416.
- 3 24,25-dihydrolanosterol + CO2 ⇌ 2 H2O + 3 4,4-Dimethylcholesta-8(9),14-Dien-3Beta-Ol + 4 One Carbon Unit in the cytosol. RE3180C, no gene assigned. PMID 11111101.
- H+ + NADPH + 4,4-Dimethylcholesta-8(9),14-Dien-3Beta-Ol ⇌ 4,4-dimethyl-5alpha-cholesta-8-en-3-beta-ol + NADP+ in the cytosol. Delta14-Sterol Reductase (EC 1.3.1.70), encoded by TM7SF2. PMID 11111101.
- CO2 + 3 lanosterol → 3 4,4-dimethyl-5alpha-cholesta-8,14,24-trien-3beta-ol + 2 H2O + 4 One Carbon Unit in the cytosol. RE3181C, no gene assigned. PMID 11111101.
- H2O + 1-Gamma-Linolenoyl-Cholesterol, Cholesterol-Ester (18:3, Delta 6, 9, 12) → cholesterol + gamma-linolenate + H+ in the lysosome. Hydrolysis of 1-Gamma-Linolenoyl-Cholesterol, Cholesterol-Ester (18:3, Delta 6, 9, 12) (EC 3.1.1.13), encoded by LIPA or CEL. PMID 377822. Closed in the default model.
- H2O + 1-Linoleoyl-Cholesterol, Cholesterol-Ester (18:2, Delta 9, 12) → cholesterol + H+ + linoleate in the lysosome. Hydrolysis of 1-Linoleoyl-Cholesterol, Cholesterol-Ester (18:2, Delta 9, 12) (EC 3.1.1.13), encoded by LIPA or CEL. PMID 377822. Closed in the default model.
- H2O + 1-Vaccenoyl-Cholesterol, Cholesterol-Ester (18:1, Delta 11) → cholesterol + cis-vaccenic acid + H+ in the lysosome. Hydrolysis of 1-Vaccenoyl-Cholesterol, Cholesterol-Ester (18:1, Delta 11) (EC 3.1.1.13), encoded by LIPA or CEL. PMID 377822. Closed in the default model.
- H2O + 1-Timnodnoyl-Cholesterol, Cholesterol-Ester (20:5, Delta 5,8,11,14,17) → cholesterol + EPA + H+ in the lysosome. Hydrolysis of 1-Timnodnoyl-Cholesterol, Cholesterol-Ester (20:5, Delta 5, 8, 11, 14, 17) (EC 3.1.1.13), encoded by LIPA or CEL. PMID 377822. Closed in the default model.
- H2O + Cholesteryl Arachidonate, Cholesterol-Ester (20:4, Delta 5,8,11,14) → arachidonate + cholesterol + H+ in the lysosome. Hydrolysis of Cholesteryl Arachidonate, Cholesterol-Ester (20:4, Delta 5, 8, 11, 14) (EC 3.1.1.13), encoded by LIPA or CEL. PMID 377822. Closed in the default model.
- H2O + Cholesteryl Docosahexanoate, Cholesterol-Ester (22:6, Delta 4,7,10,13,16,19) → cholesterol + DHA + H+ in the lysosome. Hydrolysis of Cholesteryl Docosahexanoate, Cholesterol-Ester (22:6, Delta 4, 7, 10, 13, 16, 19) (EC 3.1.1.13), encoded by LIPA or CEL. PMID 377822. Closed in the default model.
- (R)-mevalonate + H+ → H2O + Mevalonate-Lactone in the cytosol. Formation of Mevalonate-Lactone, no gene assigned. PMID 11522061. Closed in the default model.

Genes: HMGCS1, MVD, GGPS1, FDPS, CYP27A1, DHCR24, AACS, HMGCL, HMGCLL1, ACAT2, HMGCR, TM7SF2, NSDHL, HSD17B4, MSMO1, DHCR7, EBP, IDI1, IDI2, CYP4F8, LSS, SC5D, CYP7A1, MVK, PMVK, SQLE, FDFT1, CYP51A1, HSD17B7, LIPA, CEL